akk_GCF_023516715.1 (Zhangjyfree/fast-mic-manuscript): sulfolactate degradation III
Organism: an organism or community that the file does not name
7 reactions and 3 genes.

- 2-Oxoglutarate + L-Aspartate <-> Oxaloacetate + L-Glutamate in the cytosol. L-Aspartate:2-oxoglutarate aminotransferase (EC 2.6.1.1, 2.6.1.57, 2.6.1.27), encoded by NZ_JAMGSI010000001_1_1162 or NZ_JAMGSI010000001_1_394 or NZ_JAMGSI010000001_1_607.
- 2-Oxoglutarate + L-Phenylalanine <-> L-Glutamate + Phenylpyruvate in the cytosol. L-Phenylalanine:2-oxoglutarate aminotransferase (EC 2.6.1.1, 2.6.1.57, 2.6.1.27), encoded by NZ_JAMGSI010000001_1_1162 or NZ_JAMGSI010000001_1_394 or NZ_JAMGSI010000001_1_607.
- 2-Oxoglutarate + L-Tyrosine <-> L-Glutamate + p-hydroxyphenylpyruvate in the cytosol. L-Tyrosine:2-oxoglutarate aminotransferase (EC 2.6.1.1, 2.6.1.57, 2.6.1.27), encoded by NZ_JAMGSI010000001_1_1162 or NZ_JAMGSI010000001_1_394 or NZ_JAMGSI010000001_1_607.
- 2-Oxoglutarate + L-Cysteine <-> L-Glutamate + Mercaptopyruvate in the cytosol. L-Cysteine:2-oxoglutarate aminotransferase (EC 2.6.1.1, 2.6.1.57, 2.6.1.27), encoded by NZ_JAMGSI010000001_1_1162 or NZ_JAMGSI010000001_1_394 or NZ_JAMGSI010000001_1_607.
- 2-Oxoglutarate + L-Cysteate <-> L-Glutamate + 3-Sulfopyruvate in the cytosol. L-Cysteate:2-oxoglutarate aminotransferase (EC 2.6.1.1, 2.6.1.57, 2.6.1.27), encoded by NZ_JAMGSI010000001_1_1162 or NZ_JAMGSI010000001_1_394 or NZ_JAMGSI010000001_1_607.
- 2-Oxoglutarate + 3-Sulfinoalanine <-> L-Glutamate + 3-Sulfinopyruvate in the cytosol. 3-Sulfino-L-alanine:2-oxoglutarate aminotransferase (EC 2.6.1.1, 2.6.1.57, 2.6.1.27), encoded by NZ_JAMGSI010000001_1_1162 or NZ_JAMGSI010000001_1_394 or NZ_JAMGSI010000001_1_607.
- 2-Oxoglutarate + (2S,4R)-2-amino-4-hydroxypentanedioate <-> L-Glutamate + (2R)-2-hydroxy-4-oxopentanedioate in the cytosol. L-erythro-4-Hydroxyglutamate:2-oxoglutarate aminotransferase (EC 2.6.1.1, 2.6.1.57, 2.6.1.27), encoded by NZ_JAMGSI010000001_1_1162 or NZ_JAMGSI010000001_1_394 or NZ_JAMGSI010000001_1_607.

Genes: NZ_JAMGSI010000001_1_1162, NZ_JAMGSI010000001_1_394, NZ_JAMGSI010000001_1_607